One subsystem of bin_48 (hariszaf/microbetag), a genome-scale metabolic model of an organism or community that the file does not name: 19 reactions and 8 genes.
The model file names no subsystems; reactions are grouped by the subsystem or pathway that their identifiers have in BiGG, VMH, KEGG or MetaCyc, so a group may be only a fragment of its pathway.

1. (S)-3-Hydroxyhexadecanoyl-CoA:NAD+ oxidoreductase, EC 1.1.1.211, 1.1.1.35
   NAD + (S)-3-Hydroxyhexadecanoyl-CoA ⇌ NADH + 3-Oxopalmitoyl-CoA + H+  (cytosol)
   Genes: bin_48.peg.74

2. myristoyl-CoA:acetylCoA C-myristoyltransferase, EC 2.3.1.155, 2.3.1.16
   Acetyl-CoA + Myristoyl-CoA ⇌ CoA + 3-Oxopalmitoyl-CoA  (cytosol)
   Genes: bin_48.peg.2436 or bin_48.peg.1408 or bin_48.peg.75

3. Hexanoyl-CoA:acetyl-CoA C-acyltransferase, EC 2.3.1.16
   Hexanoyl-CoA + Acetyl-CoA ⇌ 3-Oxooctanoyl-CoA + CoA  (cytosol)
   Genes: bin_48.peg.2436 or bin_48.peg.1408 or bin_48.peg.75

4. (S)-Hydroxyoctanoyl-CoA:NAD+ oxidoreductase, EC 1.1.1.211, 1.1.1.35
   NAD + (S)-Hydroxyoctanoyl-CoA ⇌ NADH + H+ + 3-Oxooctanoyl-CoA  (cytosol)
   Genes: bin_48.peg.74

5. (S)-Hydroxydecanoyl-CoA hydro-lyase, EC 4.2.1.17, 4.2.1.74
   (S)-Hydroxydecanoyl-CoA ⇌ (2E)-Decenoyl-CoA + H2O  (cytosol)
   Genes: bin_48.peg.1962 or bin_48.peg.1330 or bin_48.peg.1324

6. (S)-3-Hydroxydodecanoyl-CoA hydro-lyase, EC 4.2.1.17, 4.2.1.74
   (S)-3-Hydroxydodecanoyl-CoA ⇌ H2O + (2E)-Dodecenoyl-CoA  (cytosol)
   Genes: bin_48.peg.1962 or bin_48.peg.1330 or bin_48.peg.1324

7. (S)-3-Hydroxytetradecanoyl-CoA:NAD+ oxidoreductase, EC 1.1.1.211, 1.1.1.35
   (S)-3-Hydroxytetradecanoyl-CoA + NAD ⇌ 3-Oxotetradecanoyl-CoA + NADH + H+  (cytosol)
   Genes: bin_48.peg.74

8. Lauroyl-CoA:acetyl-CoA C-acyltransferase, EC 2.3.1.16
   Acetyl-CoA + Lauroyl-CoA ⇌ CoA + 3-Oxotetradecanoyl-CoA  (cytosol)
   Genes: bin_48.peg.2436 or bin_48.peg.1408 or bin_48.peg.2436 or bin_48.peg.1408

9. (S)-3-Hydroxyhexadecanoyl-CoA hydro-lyase, EC 4.2.1.17, 4.2.1.74
   (S)-3-Hydroxyhexadecanoyl-CoA ⇌ (2E)-Hexadecenoyl-CoA + H2O  (cytosol)
   Genes: bin_48.peg.1962 or bin_48.peg.1330 or bin_48.peg.1324

10. (S)-Hydroxydecanoyl-CoA:NAD+ oxidoreductase, EC 1.1.1.211, 1.1.1.35
   NAD + (S)-Hydroxydecanoyl-CoA ⇌ 3-Oxodecanoyl-CoA + NADH + H+  (cytosol)
   Genes: bin_48.peg.74

11. Octanoyl-CoA:acetyl-CoA C-acyltransferase, EC 2.3.1.16
   Acetyl-CoA + Octanoyl-CoA ⇌ CoA + 3-Oxodecanoyl-CoA  (cytosol)
   Genes: bin_48.peg.2436 or bin_48.peg.1408 or bin_48.peg.2436 or bin_48.peg.1408 or bin_48.peg.75

12. (S)-Hydroxyoctanoyl-CoA hydro-lyase, EC 4.2.1.17, 4.2.1.74
   (S)-Hydroxyoctanoyl-CoA ⇌ H2O + (2E)-Octenoyl-CoA  (cytosol)
   Genes: bin_48.peg.1962 or bin_48.peg.1330 or bin_48.peg.1324

13. Decanoyl-CoA:acetyl-CoA C-acyltransferase, EC 2.3.1.16
   Acetyl-CoA + Decanoyl-CoA ⇌ 3-Oxododecanoyl-CoA + CoA  (cytosol)
   Genes: bin_48.peg.2436 or bin_48.peg.1408 or bin_48.peg.2436 or bin_48.peg.1408 or bin_48.peg.75

14. (S)-3-Hydroxydodecanoyl-CoA:NAD+ oxidoreductase, EC 1.1.1.211, 1.1.1.35
   NAD + (S)-3-Hydroxydodecanoyl-CoA ⇌ NADH + H+ + 3-Oxododecanoyl-CoA  (cytosol)
   Genes: bin_48.peg.74

15. (S)-Hydroxyhexanoyl-CoA:NAD+ oxidoreductase, EC 1.1.1.211, 1.1.1.35
   (S)-Hydroxyhexanoyl-CoA + NAD ⇌ 3-Oxohexanoyl-CoA + NADH + H+  (cytosol)
   Genes: bin_48.peg.1962 or bin_48.peg.74

16. butanoyl-CoA:acetyl-CoA C-butanoyltransferase, EC 2.3.1.16, 2.3.1.9
   Acetyl-CoA + Butyryl-CoA ⇌ CoA + 3-Oxohexanoyl-CoA  (cytosol)
   Genes: bin_48.peg.2436 or bin_48.peg.1408 or bin_48.peg.2436 or bin_48.peg.1408 or bin_48.peg.75

17. Palmitoyl-CoA hydrolase, EC 3.1.2.2, 3.1.2.22
   H2O + Palmitoyl-CoA → CoA + H+ + Palmitate  (cytosol)
   Genes: bin_48.peg.1291

18. (S)-3-Hydroxytetradecanoyl-CoA hydro-lyase, EC 4.2.1.17, 4.2.1.74
   (S)-3-Hydroxytetradecanoyl-CoA ⇌ H2O + (2E)-Tetradecenoyl-CoA  (cytosol)
   Genes: bin_48.peg.1962 or bin_48.peg.1330 or bin_48.peg.1324

19. (S)-Hydroxyhexanoyl-CoA hydro-lyase, EC 4.2.1.-, 4.2.1.17, 4.2.1.74
   (S)-Hydroxyhexanoyl-CoA ⇌ H2O + (2E)-Hexenoyl-CoA  (cytosol)
   Genes: bin_48.peg.1962 or bin_48.peg.1330 or bin_48.peg.1324

Subsystem: Fatty acid elongation